Metabolic pathways - Jatropha curcas (Barbados nut) (part 6 of 13)
KEGG pathway jcu01100
Organism: Jatropha curcas (Barbados nut) (Eukaryotes > Plants > Eudicots > Spurge family)
Genes are placed on KEGG's reference pathway by orthology. The organism may not use every step.

[GPI-anchor biosynthesis, core oligosaccharide (module M00065, partly present)]
1. 1-Phosphatidyl-D-myo-inositol <=> (GlcNAc)1 (Ino-P)1. UDP-N-acetyl-D-glucosamine + 1-Phosphatidyl-D-myo-inositol <=> UDP + G00143 (R05916, EC 2.4.1.198). Catalysed by phosphatidylinositol N-acetylglucosaminyltransferase subunit A: SETH2 (105628050); phosphatidylinositol N-acetylglucosaminyltransferase subunit C: SETH1 (105647177); phosphatidylinositol N-acetylglucosaminyltransferase subunit Q: 105630013; phosphatidylinositol N-acetylglucosaminyltransferase subunit P: 105630765, 105631305; dolichol phosphate-mannose biosynthesis regulatory protein: DPMS2 (105641183).
2. (GlcNAc)1 (Ino-P)1 <=> (GlcN)1 (Ino-P)1. G00143 + H2O <=> G00144 + Acetate (R05917, EC 3.5.1.89). Catalysed by N-acetylglucosaminylphosphatidylinositol deacetylase: 105637339.
3. (GlcN)1 (Ino-P)1 <=> (GlcN)1 (Ino(acyl)-P)1. G00144 + Palmitoyl-CoA <=> G00145 + CoA (R05918, EC 2.3.-.-). Catalysed by glucosaminylphosphatidylinositol acyltransferase: 105629831.
4. (GlcN)1 (Ino(acyl)-P)1 <=> (GlcN)1 (Ino(acyl)-P)1 (Man)1. Dolichyl phosphate D-mannose + G00145 <=> Dolichyl phosphate + G00146 (R05919, EC 2.4.1.-). Catalysed by GPI mannosyltransferase 1 subunit X: 105641179.
5. (GlcN)1 (Ino(acyl)-P)1 (Man)1 <=> (GlcN)1 (Ino(acyl)-P)1 (Man)2. G00146 + Dolichyl phosphate D-mannose <=> G13128 + Dolichyl phosphate (R12350, EC 2.4.1.-). Catalysed by GPI mannosyltransferase 2: 105634095.
6. (GlcN)1 (Ino(acyl)-P)1 (Man)2 <=> (GlcN)1 (Ino(acyl)-P)1 (Man)2 (EtN)1 (P)1. G13128 + Phosphatidylethanolamine <=> G00148 + 1,2-Diacyl-sn-glycerol (R12351, EC 2.7.-.-). Catalysed by GPI ethanolamine phosphate transferase 1: 105642101.
7. (GlcN)1 (Ino(acyl)-P)1 (Man)2 (EtN)1 (P)1 <=> (GlcN)1 (Ino(acyl)-P)1 (Man)3 (EtN)1 (P)1. Dolichyl phosphate D-mannose + G00148 <=> Dolichyl phosphate + G00149 (R05922, EC 2.4.1.-). Catalysed by GPI mannosyltransferase 3: 105637032.
8. (GlcN)1 (Ino(acyl)-P)1 (Man)3 (EtN)1 (P)1 <=> (GlcN)1 (Ino(acyl)-P)1 (Man)3 (EtN)2 (P)2. Phosphatidylethanolamine + G00149 <=> 1,2-Diacyl-sn-glycerol + G13044 (R08107, EC 2.7.-.-). Catalysed by GPI ethanolamine phosphate transferase 2/3 subunit F: 105630290.
9. (GlcN)1 (Ino(acyl)-P)1 (Man)3 (EtN)2 (P)2 <=> (GlcN)1 (Ino(acyl)-P)1 (Man)3 (EtN)3 (P)3. Phosphatidylethanolamine + G13044 <=> 1,2-Diacyl-sn-glycerol + G13152 (R12702, EC 2.7.-.-). Catalysed by GPI ethanolamine phosphate transferase 2/3 subunit F: 105630290; ethanolamine phosphate transferase 2 subunit G: 105641676.

[Heme biosynthesis, plants and bacteria, glutamate => heme (module M00121, partly present)]
1. L-Glutamate <=> L-Glutamyl-tRNA(Glu). tRNA(Glu) + L-Glutamate + ATP <=> L-Glutamyl-tRNA(Glu) + Diphosphate + AMP (R05578, EC 6.1.1.17). Catalysed by glutamyl-tRNA synthetase: ERS (105646347), 105647360.
2. L-Glutamyl-tRNA(Glu) <=> (S)-4-Amino-5-oxopentanoate. L-Glutamyl-tRNA(Glu) + NADPH + H+ <=> (S)-4-Amino-5-oxopentanoate + tRNA(Glu) + NADP+ (R04109, EC 1.2.1.70). Catalysed by glutamyl-tRNA reductase: 105630759, 105636009.
3. (S)-4-Amino-5-oxopentanoate <=> 5-Aminolevulinate. 5-Aminolevulinate <=> (S)-4-Amino-5-oxopentanoate (R02272, EC 5.4.3.8). Catalysed by glutamate-1-semialdehyde 2,1-aminomutase: 105648759.
4. 5-Aminolevulinate <=> Porphobilinogen. 2 5-Aminolevulinate <=> Porphobilinogen + 2 H2O (R00036, EC 4.2.1.24). Catalysed by porphobilinogen synthase: 105638951.
5. Porphobilinogen <=> Hydroxymethylbilane. Reaction R00084. No gene is listed for this step.
6. Hydroxymethylbilane <=> Uroporphyrinogen III. Hydroxymethylbilane <=> Uroporphyrinogen III + H2O (R03165, EC 4.2.1.75). Catalysed by uroporphyrinogen-III synthase: HEMD (105633676).
7. Uroporphyrinogen III <=> Coproporphyrinogen III. Uroporphyrinogen III <=> Coproporphyrinogen III + 4 CO2 (R03197, EC 4.1.1.37). Catalysed by uroporphyrinogen decarboxylase: HEME1 (105637012), HEME2 (105649202).
8. Coproporphyrinogen III <=> Protoporphyrinogen IX. Coproporphyrinogen III + Oxygen <=> Protoporphyrinogen IX + 2 CO2 + 2 H2O (R03220, EC 1.3.3.3). Catalysed by coproporphyrinogen III oxidase: 105649258.
9. Protoporphyrinogen IX <=> Protoporphyrin. Protoporphyrinogen IX + 3 Oxygen <=> Protoporphyrin + 3 Hydrogen peroxide (R03222, EC 1.3.3.4). Catalysed by protoporphyrinogen/coproporphyrinogen III oxidase: HEMG2 (105632872), 105642713.
10. Protoporphyrin <=> Heme. Protoporphyrin + Fe2+ <=> Heme + 2 H+ (R00310, EC 4.98.1.1). Catalysed by protoporphyrin/coproporphyrin ferrochelatase: 105638168, 105646103.

[Ascorbate biosynthesis, plants, fructose-6P => ascorbate (module M00114, partly present)]
1. D-Fructose 6-phosphate <=> D-Mannose 6-phosphate. D-Mannose 6-phosphate <=> D-Fructose 6-phosphate (R00772, EC 5.3.1.8). Catalysed by mannose-6-phosphate isomerase: 105642048.
2. D-Mannose 6-phosphate <=> D-Mannose 1-phosphate. Reaction R01818 (PMM), as in step 2 of module M01015.
3. D-Mannose 1-phosphate <=> GDP-mannose. Reaction R00885 (105632831, 105640441, 105642237, CYT1), as in step 3 of module M01015.
4. GDP-mannose <=> GDP-L-galactose (R00889, EC 5.1.3.18). Catalysed by GDP-D-mannose 3', 5'-epimerase: 105632068.
5. GDP-L-galactose <=> beta-L-Galactose 1-phosphate. GDP-L-galactose + D-Mannose 1-phosphate <=> beta-L-Galactose 1-phosphate + GDP-mannose (R07678, EC 2.7.7.69). Catalysed by GDP-L-galactose phosphorylase: 105633002, 105638608.
6. beta-L-Galactose 1-phosphate <=> L-Galactose. beta-L-Galactose 1-phosphate + H2O <=> L-Galactose + Orthophosphate (R07674, EC 3.1.3.93). Catalysed by inositol-phosphate phosphatase / L-galactose 1-phosphate phosphatase / histidinol-phosphatase: IMPL2.
7. L-Galactose <=> L-Galactono-1,4-lactone. L-Galactose + NAD+ <=> L-Galactono-1,4-lactone + NADH + H+ (R07675, EC 1.1.1.316). Catalysed by L-galactose dehydrogenase: 105635996.
8. L-Galactono-1,4-lactone <=> Ascorbate. L-Galactono-1,4-lactone + 2 Ferricytochrome c <=> Ascorbate + 2 Ferrocytochrome c + 2 H+ (R00640, EC 1.3.2.3). Catalysed by L-galactono-1,4-lactone dehydrogenase: GLDH (105645077).

[Pimeloyl-ACP biosynthesis, BioC-BioH pathway, malonyl-ACP => pimeloyl-ACP (module M00572, partly present)]
1. Malonyl-[acyl-carrier protein] <=> Malonyl-[acp] methyl ester. Reaction R09543. No gene is listed for this step.
2. Malonyl-[acp] methyl ester <=> 3-Ketoglutaryl-[acp] methyl ester. Malonyl-[acp] methyl ester + Malonyl-[acyl-carrier protein] <=> 3-Ketoglutaryl-[acp] methyl ester + CO2 + Acyl-carrier protein (R10115, EC 2.3.1.179). Catalysed by 3-oxoacyl-[acyl-carrier-protein] synthase II: KASI, FAB1, 105640881, 105645646.
3. 3-Ketoglutaryl-[acp] methyl ester <=> 3-Hydroxyglutaryl-[acp] methyl ester. 3-Ketoglutaryl-[acp] methyl ester + NADPH + H+ <=> 3-Hydroxyglutaryl-[acp] methyl ester + NADP+ (R10116, EC 1.1.1.100). Catalysed by 3-oxoacyl-[acyl-carrier protein] reductase: 105632642, 105632643, 105640730, 105644771, 105650403.
4. 3-Hydroxyglutaryl-[acp] methyl ester <=> Enoylglutaryl-[acp] methyl ester. 3-Hydroxyglutaryl-[acp] methyl ester <=> Enoylglutaryl-[acp] methyl ester + H2O (R10117, EC 4.2.1.59). Catalysed by 3-hydroxyacyl-[acyl-carrier-protein] dehydratase: 105645386.
5. Enoylglutaryl-[acp] methyl ester <=> Glutaryl-[acp] methyl ester. Enoylglutaryl-[acp] methyl ester + NADPH + H+ <=> Glutaryl-[acp] methyl ester + NADP+ (R10118, EC 1.3.1.10). Catalysed by enoyl-[acyl-carrier protein] reductase I: 105634472, 105646511.
6. Glutaryl-[acp] methyl ester <=> 3-Ketopimeloyl-[acp] methyl ester. Glutaryl-[acp] methyl ester + Malonyl-[acyl-carrier protein] <=> 3-Ketopimeloyl-[acp] methyl ester + CO2 + Acyl-carrier protein (R10119, EC 2.3.1.179). Catalysed by 3-oxoacyl-[acyl-carrier-protein] synthase II: KASI, FAB1, 105640881, 105645646.
7. 3-Ketopimeloyl-[acp] methyl ester <=> 3-Hydroxypimeloyl-[acp] methyl ester. 3-Ketopimeloyl-[acp] methyl ester + NADPH + H+ <=> 3-Hydroxypimeloyl-[acp] methyl ester + NADP+ (R10120, EC 1.1.1.100). Catalysed by 3-oxoacyl-[acyl-carrier protein] reductase: 105632642, 105632643, 105640730, 105644771, 105650403.
8. 3-Hydroxypimeloyl-[acp] methyl ester <=> Enoylpimeloyl-[acp] methyl ester. 3-Hydroxypimeloyl-[acp] methyl ester <=> Enoylpimeloyl-[acp] methyl ester + H2O (R10121, EC 4.2.1.59). Catalysed by 3-hydroxyacyl-[acyl-carrier-protein] dehydratase: 105645386.
9. Enoylpimeloyl-[acp] methyl ester <=> Pimeloyl-[acyl-carrier protein] methyl ester. Enoylpimeloyl-[acp] methyl ester + NADPH + H+ <=> Pimeloyl-[acyl-carrier protein] methyl ester + NADP+ (R10122, EC 1.3.1.10). Catalysed by enoyl-[acyl-carrier protein] reductase I: 105634472, 105646511.
10. Pimeloyl-[acyl-carrier protein] methyl ester <=> Pimeloyl-[acyl-carrier protein]. Reaction R09725. No gene is listed for this step.

[Heme biosynthesis, bacteria, glutamyl-tRNA => coproporphyrin III => heme (module M00926, partly present)]
1. L-Glutamyl-tRNA(Glu) <=> (S)-4-Amino-5-oxopentanoate. Reaction R04109 (105630759, 105636009), as in step 2 of module M00121.
2. (S)-4-Amino-5-oxopentanoate <=> 5-Aminolevulinate. Reaction R02272 (105648759), as in step 3 of module M00121.
3. 5-Aminolevulinate <=> Porphobilinogen. Reaction R00036 (105638951), as in step 4 of module M00121.
4. Porphobilinogen <=> Hydroxymethylbilane. Reaction R00084. No gene is listed for this step.
5. Hydroxymethylbilane <=> Uroporphyrinogen III. Reaction R03165 (HEMD), as in step 6 of module M00121.
6. Uroporphyrinogen III <=> Coproporphyrinogen III. Reaction R03197 (HEME1, HEME2), as in step 7 of module M00121.
7. Coproporphyrinogen III <=> Coproporphyrin III. Coproporphyrinogen III + 3 Oxygen <=> Coproporphyrin III + 3 Hydrogen peroxide (R04178, EC 1.3.3.15). Catalysed by protoporphyrinogen/coproporphyrinogen III oxidase: HEMG2, 105642713.
8. Coproporphyrin III <=> Fe-coproporphyrin III. Fe-coproporphyrin III + 2 H+ <=> Coproporphyrin III + Fe2+ (R11329, EC 4.99.1.9). Catalysed by protoporphyrin/coproporphyrin ferrochelatase: 105638168, 105646103.
9. Fe-coproporphyrin III <=> Heme. Reaction R11522. No gene is listed for this step.

[Adenine ribonucleotide degradation, AMP => Urate (module M00958, partly present)]
1. AMP <=> IMP. AMP + H2O <=> IMP + Ammonia (R00181, EC 3.5.4.6). Catalysed by AMP deaminase: FAC1 (105646568), 105649789.
2. IMP <=> Inosine. IMP + H2O <=> Inosine + Orthophosphate (R01126, EC 3.1.3.5). Catalysed by 5'/3'-nucleotidase: 105631443, 105631978, 105637905.
3. From the substrate of step 1: AMP <=> Adenosine. AMP + H2O <=> Adenosine + Orthophosphate (R00183, EC 3.1.3.5). Catalysed by 5'/3'-nucleotidase: 105631443, 105631978, 105637905.
4. Adenosine <=> Inosine. Reaction R01560. No gene is listed for this step.
5. Inosine <=> Hypoxanthine. Reaction R01863. No gene is listed for this step.
6. Hypoxanthine <=> Xanthine. Hypoxanthine + NAD+ + H2O <=> Xanthine + NADH + H+ (R01768, EC 1.17.1.4). Catalysed by xanthine dehydrogenase/oxidase: 105648267. Alternatively: Hypoxanthine + Oxygen + H2O <=> Xanthine + Hydrogen peroxide (R01769, EC 1.17.3.2). Catalysed by xanthine dehydrogenase/oxidase: 105648267.
7. Xanthine <=> Urate. Xanthine + NAD+ + H2O <=> Urate + NADH + H+ (R02103, EC 1.17.1.4). Catalysed by xanthine dehydrogenase/oxidase: 105648267. Alternatively: Xanthine + H2O + Oxygen <=> Urate + Hydrogen peroxide (R02107, EC 1.17.3.2). Catalysed by xanthine dehydrogenase/oxidase: 105648267.

[KDO2-lipid A biosynthesis, Raetz pathway, LpxL-LpxM type (module M00060, partly present)]
1. UDP-N-acetyl-alpha-D-glucosamine <=> UDP-3-O-(3-hydroxytetradecanoyl)-N-acetylglucosamine. (3R)-3-Hydroxytetradecanoyl-[acyl-carrier protein] + UDP-N-acetyl-alpha-D-glucosamine <=> Acyl-carrier protein + UDP-3-O-(3-hydroxytetradecanoyl)-N-acetylglucosamine (R04567, EC 2.3.1.129). Catalysed by UDP-N-acetylglucosamine acyltransferase: LPXA (105637861).
2. UDP-3-O-(3-hydroxytetradecanoyl)-N-acetylglucosamine <=> UDP-3-O-(3-hydroxytetradecanoyl)-D-glucosamine. UDP-3-O-(3-hydroxytetradecanoyl)-N-acetylglucosamine + H2O <=> UDP-3-O-(3-hydroxytetradecanoyl)-D-glucosamine + Acetate (R04587, EC 3.5.1.108). Catalysed by UDP-3-O-[3-hydroxymyristoyl] N-acetylglucosamine deacetylase: LPXC1 (105634121).
3. UDP-3-O-(3-hydroxytetradecanoyl)-D-glucosamine <=> UDP-2,3-bis(3-hydroxytetradecanoyl)glucosamine. UDP-3-O-(3-hydroxytetradecanoyl)-D-glucosamine + (3R)-3-Hydroxytetradecanoyl-[acyl-carrier protein] <=> UDP-2,3-bis(3-hydroxytetradecanoyl)glucosamine + Acyl-carrier protein (R04550, EC 2.3.1.191). Catalysed by UDP-3-O-[3-hydroxymyristoyl] glucosamine N-acyltransferase: 105649396.
4. UDP-2,3-bis(3-hydroxytetradecanoyl)glucosamine <=> Lipid X. Reaction R04549. No gene is listed for this step.
5. UDP-2,3-bis(3-hydroxytetradecanoyl)glucosamine + Lipid X <=> Lipid A disaccharide. UDP-2,3-bis(3-hydroxytetradecanoyl)glucosamine + Lipid X <=> UDP + Lipid A disaccharide (R04606, EC 2.4.1.182). Catalysed by lipid-A-disaccharide synthase: LPXB (105640915).
6. Lipid A disaccharide <=> 2,3,2'3'-Tetrakis(3-hydroxytetradecanoyl)-D-glucosaminyl-1,6-beta-D-glucosamine 1,4'-bisphosphate. Reaction R04657. No gene is listed for this step.
7. 2,3,2'3'-Tetrakis(3-hydroxytetradecanoyl)-D-glucosaminyl-1,6-beta-D-glucosamine 1,4'-bisphosphate <=> 3-Deoxy-D-manno-octulosonyl-lipid IV(A). 2,3,2'3'-Tetrakis(3-hydroxytetradecanoyl)-D-glucosaminyl-1,6-beta-D-glucosamine 1,4'-bisphosphate + CMP-3-deoxy-D-manno-octulosonate <=> 3-Deoxy-D-manno-octulosonyl-lipid IV(A) + CMP (R04658, EC 2.4.99.12). Catalysed by 3-deoxy-D-manno-octulosonic-acid transferase: KDTA (105642344).
8. 3-Deoxy-D-manno-octulosonyl-lipid IV(A) <=> KDO2-lipid IVA. 3-Deoxy-D-manno-octulosonyl-lipid IV(A) + CMP-3-deoxy-D-manno-octulosonate <=> KDO2-lipid IVA + CMP (R05074, EC 2.4.99.13). Catalysed by 3-deoxy-D-manno-octulosonic-acid transferase: KDTA.
9. KDO2-lipid IVA <=> Lauroyl-KDO2-lipid IV(A). Reaction R05146. No gene is listed for this step.
10. Lauroyl-KDO2-lipid IV(A) <=> KDO2-lipid A. Reaction R05075. No gene is listed for this step.

[Malonate semialdehyde pathway, propanoyl-CoA => acetyl-CoA (module M00013, partly present)]
1. Propanoyl-CoA <=> Propenoyl-CoA. Propanoyl-CoA + Oxygen <=> Propenoyl-CoA + Hydrogen peroxide (R12356, EC 1.3.3.6). Catalysed by acyl-CoA oxidase: 105632296, ACX4, ACX2.
2. Propenoyl-CoA <=> 3-Hydroxypropionyl-CoA. 3-Hydroxypropionyl-CoA <=> Propenoyl-CoA + H2O (R03045, EC 4.2.1.17). Catalysed by enoyl-CoA hydratase: 105636694, ECHIA.
3. 3-Hydroxypropionyl-CoA <=> 3-Hydroxypropanoate. 3-Hydroxypropanoate + CoA <=> 3-Hydroxypropionyl-CoA + H2O (R03158, EC 3.1.2.4). Catalysed by 3-hydroxyisobutyryl-CoA hydrolase: 105636868, 105636870, 105637552, 105639273, 105639436, 105643185, 105646862.
4. 3-Hydroxypropanoate <=> 3-Oxopropanoate. 3-Hydroxypropanoate + NAD+ <=> 3-Oxopropanoate + NADH + H+ (R01608, EC 1.1.1.59). Catalysed by 3-hydroxyisobutyrate/3-hydroxypropionate dehydrogenase: 105636845.
5. 3-Oxopropanoate <=> Acetyl-CoA. 3-Oxopropanoate + CoA + NAD+ <=> Acetyl-CoA + CO2 + NADH + H+ (R00705, EC 1.2.1.18, 1.2.1.27). Catalysed by malonate-semialdehyde dehydrogenase (acetylating) / methylmalonate-semialdehyde dehydrogenase: 105636026, ALDH6B2 (105636028), 105641714. Alternatively: 3-Oxopropanoate + CoA + NADP+ <=> Acetyl-CoA + CO2 + NADPH + H+ (R00706, EC 1.2.1.18). Catalysed by malonate-semialdehyde dehydrogenase (acetylating) / methylmalonate-semialdehyde dehydrogenase: 105636026, ALDH6B2, 105641714.

[Purine degradation, xanthine => urea (module M00546, partly present)]
1. Xanthine <=> Urate. Reaction R02103 (105648267), as in step 7 of module M00958. Alternatively: Reaction R02107 (105648267), as in step 7 of module M00958.
2. Urate <=> 5-Hydroxyisourate. Urate + Oxygen + H2O <=> 5-Hydroxyisourate + Hydrogen peroxide (R02106, EC 1.7.3.3). Catalysed by urate oxidase: 105649139.
3. 5-Hydroxyisourate <=> 5-Hydroxy-2-oxo-4-ureido-2,5-dihydro-1H-imidazole-5-carboxylate. 5-Hydroxyisourate + H2O <=> 5-Hydroxy-2-oxo-4-ureido-2,5-dihydro-1H-imidazole-5-carboxylate (R06601, EC 3.5.2.17). Catalysed by 5-hydroxyisourate hydrolase / 2-oxo-4-hydroxy-4-carboxy-5-ureidoimidazoline decarboxylase: 105639435.
4. 5-Hydroxy-2-oxo-4-ureido-2,5-dihydro-1H-imidazole-5-carboxylate <=> (S)-Allantoin. 5-Hydroxy-2-oxo-4-ureido-2,5-dihydro-1H-imidazole-5-carboxylate <=> (S)-Allantoin + CO2 (R06604, EC 4.1.1.97). Catalysed by 5-hydroxyisourate hydrolase / 2-oxo-4-hydroxy-4-carboxy-5-ureidoimidazoline decarboxylase: 105639435.
5. (S)-Allantoin <=> Allantoate. (S)-Allantoin + H2O <=> Allantoate (R02425, EC 3.5.2.5). Catalysed by allantoinase: ALN (105649529).
6. Allantoate <=> Urea. Reaction R02422. No gene is listed for this step.

[Siroheme biosynthesis, glutamyl-tRNA => siroheme (module M00846, partly present)]
1. L-Glutamyl-tRNA(Glu) <=> (S)-4-Amino-5-oxopentanoate. Reaction R04109 (105630759, 105636009), as in step 2 of module M00121.
2. (S)-4-Amino-5-oxopentanoate <=> 5-Aminolevulinate. Reaction R02272 (105648759), as in step 3 of module M00121.
3. 5-Aminolevulinate <=> Porphobilinogen. Reaction R00036 (105638951), as in step 4 of module M00121.
4. Porphobilinogen <=> Hydroxymethylbilane. Reaction R00084. No gene is listed for this step.
5. Hydroxymethylbilane <=> Uroporphyrinogen III. Reaction R03165 (HEMD), as in step 6 of module M00121.
6. Uroporphyrinogen III <=> Precorrin 2. 2 S-Adenosyl-L-methionine + Uroporphyrinogen III <=> 2 S-Adenosyl-L-homocysteine + Precorrin 2 (R03194, EC 2.1.1.107). Catalysed by uroporphyrin-III C-methyltransferase: UPM1 (105628661).
7. Precorrin 2 <=> Sirohydrochlorin. Reaction R03947. No gene is listed for this step.
8. Sirohydrochlorin <=> Siroheme. Siroheme + 2 H+ <=> Fe2+ + Sirohydrochlorin (R02864, EC 4.99.1.4). Catalysed by sirohydrochlorin ferrochelatase: SIRB (105641377).

[Tryptophan biosynthesis, chorismate => tryptophan (module M00023, partly present)]
1. Chorismate <=> Anthranilate. Chorismate + Ammonia <=> Anthranilate + Pyruvate + H2O (R00985, EC 4.1.3.27). Catalysed by anthranilate synthase component I: ASA2 (105630578); anthranilate synthase component II: 105634168. Alternatively: Chorismate + L-Glutamine <=> Anthranilate + Pyruvate + L-Glutamate (R00986, EC 4.1.3.27). Catalysed by anthranilate synthase component I: ASA2; anthranilate synthase component II: 105634168.
2. Anthranilate <=> N-(5-Phospho-D-ribosyl)anthranilate. N-(5-Phospho-D-ribosyl)anthranilate + Diphosphate <=> Anthranilate + 5-Phospho-alpha-D-ribose 1-diphosphate (R01073, EC 2.4.2.18). Catalysed by anthranilate phosphoribosyltransferase: 105640361.
3. N-(5-Phospho-D-ribosyl)anthranilate <=> 1-(2-Carboxyphenylamino)-1-deoxy-D-ribulose 5-phosphate (R03509, EC 5.3.1.24). Catalysed by phosphoribosylanthranilate isomerase: 105646098.
4. 1-(2-Carboxyphenylamino)-1-deoxy-D-ribulose 5-phosphate <=> Indoleglycerol phosphate. Reaction R03508. No gene is listed for this step.
5. Indoleglycerol phosphate <=> L-Tryptophan. L-Serine + Indoleglycerol phosphate <=> L-Tryptophan + D-Glyceraldehyde 3-phosphate + H2O (R02722, EC 4.2.1.20). Catalysed by tryptophan synthase alpha chain: 105649908; tryptophan synthase beta chain: 105632908, 105649374.

[Ubiquinone biosynthesis, eukaryotes, 4-hydroxybenzoate + polyprenyl-PP => ubiquinone (module M00128, partly present)]
1. 4-Hydroxybenzoate + all-trans-Polyprenyl diphosphate <=> 4-Hydroxy-3-polyprenylbenzoate. Reaction R05000. No gene is listed for this step.
2. 4-Hydroxy-3-polyprenylbenzoate <=> 3,4-Dihydroxy-5-polyprenylbenzoate. 4-Hydroxy-3-polyprenylbenzoate + 2 Reduced [2Fe-2S] ferredoxin + Oxygen + 2 H+ <=> 3,4-Dihydroxy-5-polyprenylbenzoate + 2 Oxidized [2Fe-2S] ferredoxin + H2O (R08770, EC 1.14.15.45). Catalysed by 4-hydroxy-3-polyprenylbenzoate 5-hydroxylase / 2-methoxy-6-polyprenylphenol 4-hydroxylase: 105650370.
3. 3,4-Dihydroxy-5-polyprenylbenzoate <=> 3-Methoxy-4-hydroxy-5-polyprenylbenzoate. 3,4-Dihydroxy-5-polyprenylbenzoate + S-Adenosyl-L-methionine <=> 3-Methoxy-4-hydroxy-5-polyprenylbenzoate + S-Adenosyl-L-homocysteine (R08771, EC 2.1.1.114). Catalysed by polyprenyldihydroxybenzoate methyltransferase / 3-demethylubiquinol 3-O-methyltransferase: COQ3 (105638344).
4. 3-Methoxy-4-hydroxy-5-polyprenylbenzoate <=> 2-Polyprenyl-6-methoxyphenol. 3-Methoxy-4-hydroxy-5-polyprenylbenzoate <=> 2-Polyprenyl-6-methoxyphenol + CO2 (R08772, EC 4.1.1.130). Catalysed by 4-hydroxy-3-methoxy-5-polyprenylbenzoate decarboxylase: 105630561.
5. 2-Polyprenyl-6-methoxyphenol <=> 2-Methoxy-6-all-trans-polyprenyl-1,4-benzoquinol. 2-Polyprenyl-6-methoxyphenol + 2 Reduced [2Fe-2S] ferredoxin + Oxygen + 2 H+ <=> 2-Methoxy-6-all-trans-polyprenyl-1,4-benzoquinol + 2 Oxidized [2Fe-2S] ferredoxin + H2O (R13426, EC 1.14.15.46). Catalysed by 4-hydroxy-3-polyprenylbenzoate 5-hydroxylase / 2-methoxy-6-polyprenylphenol 4-hydroxylase: 105650370.
6. 2-Methoxy-6-all-trans-polyprenyl-1,4-benzoquinol <=> 5-Methoxy-2-methyl-3-(all-trans-polyprenyl)benzene-1,4-diol. S-Adenosyl-L-methionine + 2-Methoxy-6-all-trans-polyprenyl-1,4-benzoquinol <=> S-Adenosyl-L-homocysteine + 5-Methoxy-2-methyl-3-(all-trans-polyprenyl)benzene-1,4-diol (R09737, EC 2.1.1.201). Catalysed by 2-methoxy-6-polyprenyl-1,4-benzoquinol methylase: 105631780, 105636478.
7. 5-Methoxy-2-methyl-3-(all-trans-polyprenyl)benzene-1,4-diol => 2-Polyprenyl-3-methyl-6-methoxy-1,4-benzoquinone. Reaction R13456. No gene is listed for this step.
8. 2-Polyprenyl-3-methyl-6-methoxy-1,4-benzoquinone <=> 2-Polyprenyl-3-methyl-5-hydroxy-6-methoxy-1,4-benzoquinone. Reaction R13408. No gene is listed for this step.
9. 2-Polyprenyl-3-methyl-5-hydroxy-6-methoxy-1,4-benzoquinone <=> Ubiquinone. 2-Polyprenyl-3-methyl-5-hydroxy-6-methoxy-1,4-benzoquinone + S-Adenosyl-L-methionine <=> Ubiquinone + S-Adenosyl-L-homocysteine (R08781, EC 2.1.1.64). Catalysed by polyprenyldihydroxybenzoate methyltransferase / 3-demethylubiquinol 3-O-methyltransferase: COQ3.

[Ascorbate biosynthesis, animals, glucose-1P => ascorbate (module M00129, partly present)]
1. D-Glucose 1-phosphate <=> UDP-glucose. Reaction R00289 (105632540, 105636149, USP, UGP3), as in step 1 of module M00854.
2. UDP-glucose <=> UDP-glucuronate. Reaction R00286 (UGD1, 105640602, 105644142), as in step 1 of module M00997.
3. UDP-glucuronate <=> beta-D-Glucuronoside. Reaction R01383. No gene is listed for this step.
4. beta-D-Glucuronoside <=> D-Glucuronate. Reaction R01478. No gene is listed for this step.
5. D-Glucuronate <=> L-Gulonate. L-Gulonate + NADP+ <=> D-Glucuronate + NADPH + H+ (R01481, EC 1.1.1.2). Catalysed by alcohol dehydrogenase (NADP+): 105641924, 105646695, 105646698, 105646715.
6. L-Gulonate <=> L-Gulono-1,4-lactone. Reaction R02933. No gene is listed for this step.
7. L-Gulono-1,4-lactone => Ascorbate. L-Gulono-1,4-lactone + Oxygen <=> L-xylo-Hexulonolactone + Hydrogen peroxide (R03184, EC 1.1.3.8). Catalysed by L-gulonolactone oxidase: 105643326. Then: Ascorbate <=> L-xylo-Hexulonolactone (R00647). Non-enzymatic. Alternatively: L-Gulono-1,4-lactone + Oxygen <=> Ascorbate + Hydrogen peroxide (R10053, EC 1.1.3.8). Catalysed by L-gulonolactone oxidase: 105643326.

[NAD biosynthesis, aspartate => quinolinate => NAD (module M00115, partly present)]
1. L-Aspartate <=> Iminoaspartate. Reaction R00481 or R07410 or R07407. No gene is listed for this step.
2. Iminoaspartate <=> Quinolinate. Quinolinate + 2 H2O + Orthophosphate <=> Iminoaspartate + Glycerone phosphate (R04292, EC 2.5.1.72). Catalysed by quinolinate synthase: QS (105640291).
3. Quinolinate <=> Nicotinate D-ribonucleotide. Nicotinate D-ribonucleotide + Diphosphate + CO2 <=> Quinolinate + 5-Phospho-alpha-D-ribose 1-diphosphate (R03348, EC 2.4.2.19). Catalysed by nicotinate-nucleotide pyrophosphorylase (carboxylating): QPT (105634049).
4. Nicotinate D-ribonucleotide <=> Deamino-NAD+. ATP + Nicotinate D-ribonucleotide <=> Diphosphate + Deamino-NAD+ (R03005, EC 2.7.7.1, 2.7.7.18). Catalysed by nicotinamide mononucleotide adenylyltransferase: NMNAT (105633080).
5. Deamino-NAD+ <=> NAD+. ATP + Deamino-NAD+ + L-Glutamine + H2O <=> AMP + Diphosphate + NAD+ + L-Glutamate (R00257, EC 6.3.5.1). Catalysed by NAD+ synthase (glutamine-hydrolysing): 105645629, 105645630.

[Pantothenate biosynthesis, valine/L-aspartate => pantothenate (module M00119, partly present)]
1. L-Valine <=> 3-Methyl-2-oxobutanoic acid. Reaction R01214 (105630793, 105630794, 105630795, 105639892), as in step 5 of module M00019.
2. 3-Methyl-2-oxobutanoic acid <=> 2-Dehydropantoate. 5,10-Methylenetetrahydrofolate + 3-Methyl-2-oxobutanoic acid + H2O <=> Tetrahydrofolate + 2-Dehydropantoate (R01226, EC 2.1.2.11). Catalysed by 3-methyl-2-oxobutanoate hydroxymethyltransferase: 105635429.
3. 2-Dehydropantoate <=> (R)-Pantoate. Reaction R02472. No gene is listed for this step.
4. New starting compound: L-Aspartate <=> beta-Alanine. L-Aspartate <=> beta-Alanine + CO2 (R00489, EC 4.1.1.15). Catalysed by glutamate decarboxylase: 105634194, 105636156, 105636158, 105636386.
5. (R)-Pantoate + beta-Alanine <=> Pantothenate. ATP + (R)-Pantoate + beta-Alanine <=> AMP + Diphosphate + Pantothenate (R02473, EC 6.3.2.1). Catalysed by pantoate--beta-alanine ligase: PANC (105644410).

[beta-Oxidation, peroxisome, VLCFA (module M00861, partly present)]
1. (6Z,9Z,12Z,15Z,18Z,21Z)-Tetracosahexaenoyl-CoA => (2E,6Z,9Z,12Z,15Z,18Z,21Z)-Tetracosaheptaenoyl-CoA. (6Z,9Z,12Z,15Z,18Z,21Z)-Tetracosahexaenoyl-CoA + Oxygen <=> (2E,6Z,9Z,12Z,15Z,18Z,21Z)-Tetracosaheptaenoyl-CoA + Hydrogen peroxide (R07934, EC 1.3.3.6). Catalysed by acyl-CoA oxidase: 105632296, ACX4, ACX2.
2. (2E,6Z,9Z,12Z,15Z,18Z,21Z)-Tetracosaheptaenoyl-CoA => (3R,6Z,9Z,12Z,15Z,18Z,21Z)-3-Hydroxytetracosahexaenoyl-CoA. Reaction R07935. No gene is listed for this step.
3. (3R,6Z,9Z,12Z,15Z,18Z,21Z)-3-Hydroxytetracosahexaenoyl-CoA => (6Z,9Z,12Z,15Z,18Z,21Z)-3-Oxotetracosahexaenoyl-CoA. Reaction R07936. No gene is listed for this step.
4. (6Z,9Z,12Z,15Z,18Z,21Z)-3-Oxotetracosahexaenoyl-CoA => (4Z,7Z,10Z,13Z,16Z,19Z)-Docosahexaenoyl-CoA. (4Z,7Z,10Z,13Z,16Z,19Z)-Docosahexaenoyl-CoA + Acetyl-CoA <=> CoA + (6Z,9Z,12Z,15Z,18Z,21Z)-3-Oxotetracosahexaenoyl-CoA (R07937, EC 2.3.1.16). Catalysed by acetyl-CoA acyltransferase 1: 105644420, 105650375.
5. New starting compound: (6Z,9Z,12Z,15Z,18Z)-Tetracosapentaenoyl-CoA => (2E,6Z,9Z,12Z,15Z,18Z)-Tetracosahexaenoyl-CoA. (6Z,9Z,12Z,15Z,18Z)-Tetracosapentaenoyl-CoA + Oxygen <=> (2E,6Z,9Z,12Z,15Z,18Z)-Tetracosahexaenoyl-CoA + Hydrogen peroxide (R07950, EC 1.3.3.6). Catalysed by acyl-CoA oxidase: 105632296, ACX4, ACX2.
6. (2E,6Z,9Z,12Z,15Z,18Z)-Tetracosahexaenoyl-CoA => (3R,6Z,9Z,12Z,15Z,18Z)-3-Hydroxytetracosapentaenoyl-CoA. Reaction R07951. No gene is listed for this step.
7. (3R,6Z,9Z,12Z,15Z,18Z)-3-Hydroxytetracosapentaenoyl-CoA => (6Z,9Z,12Z,15Z,18Z)-3-Oxotetracosapentaenoyl-CoA. Reaction R07952. No gene is listed for this step.
8. (6Z,9Z,12Z,15Z,18Z)-3-Oxotetracosapentaenoyl-CoA => (4Z,7Z,10Z,13Z,16Z)-Docosapentaenoyl-CoA. (4Z,7Z,10Z,13Z,16Z)-Docosapentaenoyl-CoA + Acetyl-CoA <=> CoA + (6Z,9Z,12Z,15Z,18Z)-3-Oxotetracosapentaenoyl-CoA (R07953, EC 2.3.1.16). Catalysed by acetyl-CoA acyltransferase 1: 105644420, 105650375.

[Mugineic acid biosynthesis, methionine => 3-epihydroxymugineic acid (module M00953, partly present)]
1. L-Methionine <=> S-Adenosyl-L-methionine. Reaction R00177 (105628027, SAM-2, MTO3, 105647385), as in step 1 of module M00034.
2. S-Adenosyl-L-methionine <=> Nicotianamine. 3 S-Adenosyl-L-methionine <=> 3 5'-Methylthioadenosine + Nicotianamine (R00075, EC 2.5.1.43). Catalysed by nicotianamine synthase: 105635605, 105635610, 105643528, NAS4 (105647424).
3. Nicotianamine <=> 3''-Deamino-3''-oxonicotianamine. Reaction R07277. No gene is listed for this step.
4. 3''-Deamino-3''-oxonicotianamine <=> 2'-Deoxymugineic acid. 2'-Deoxymugineic acid + NAD+ <=> 3''-Deamino-3''-oxonicotianamine + NADH + H+ (R07141, EC 1.1.1.285). Catalysed by 3''-deamino-3''-oxonicotianamine reductase: 105634183, 105634184, 105634185, 105634299, 105644704, 105649828, 105649829, 105650198. Alternatively: 2'-Deoxymugineic acid + NADP+ <=> 3''-Deamino-3''-oxonicotianamine + NADPH + H+ (R07142, EC 1.1.1.285). Catalysed by 3''-deamino-3''-oxonicotianamine reductase: 105634183, 105634184, 105634185, 105634299, 105644704, 105649828, 105649829, 105650198.
5. 2'-Deoxymugineic acid <=> Mugineic acid. Reaction R07185. No gene is listed for this step.
6. Mugineic acid <=> 3-Epihydroxymugineic acid. Reaction R07186. No gene is listed for this step.
7. From the product of step 4: 2'-Deoxymugineic acid <=> 3-Epihydroxy-2'-deoxymugineic acid. Reaction R07187. No gene is listed for this step.
8. 3-Epihydroxy-2'-deoxymugineic acid <=> 3-Epihydroxymugineic acid. Reaction R12826. No gene is listed for this step.

[Pantothenate biosynthesis, 2-oxoisovalerate/spermine => pantothenate (module M00913, partly present)]
1. 3-Methyl-2-oxobutanoic acid <=> 2-Dehydropantoate. Reaction R01226 (105635429), as in step 2 of module M00119.
2. 2-Dehydropantoate <=> (R)-Pantoate. Reaction R02472. No gene is listed for this step.
3. New starting compound: Spermine <=> 3-Aminopropanal. Spermine + Oxygen + H2O <=> Spermidine + 3-Aminopropanal + Hydrogen peroxide (R09076, EC 1.5.3.16, 1.5.3.17). Catalysed by spermine oxidase: PAO5 (105637880); polyamine oxidase: PAO1 (105628733), 105640396, 105640397; polyamine oxidase: 105634456, 105634459, PAO4 (105636130).
4. 3-Aminopropanal <=> beta-Alanine. 3-Aminopropanal + NAD+ + H2O <=> beta-Alanine + NADH + H+ (R00904, EC 1.2.1.3). Catalysed by aldehyde dehydrogenase (NAD+): ALDH3H1 (105638984), ALDH3F1 (105639063), 105640404, 105644569, 105648270; aldehyde dehydrogenase family 7 member A1: ALDH7B4.
5. (R)-Pantoate + beta-Alanine <=> Pantothenate. Reaction R02473 (PANC), as in step 5 of module M00119.

[Ornithine-ammonia cycle (module M00978, partly present)]
1. Ammonia <=> L-Glutamine. ATP + L-Glutamate + Ammonia <=> ADP + Orthophosphate + L-Glutamine (R00253, EC 6.3.1.2). Catalysed by glutamine synthetase: 105628924, GS2 (105631892), 105645431, 105646377.
2. L-Glutamine <=> Carbamoyl phosphate. 2 ATP + L-Glutamine + HCO3- + H2O <=> 2 ADP + Orthophosphate + L-Glutamate + Carbamoyl phosphate (R00575, EC 6.3.5.5). Catalysed by carbamoyl-phosphate synthase large subunit: CARB (105628144); carbamoyl-phosphate synthase small subunit: 105628947, 105646729.
3. Carbamoyl phosphate <=> L-Citrulline. Carbamoyl phosphate + L-Ornithine <=> Orthophosphate + L-Citrulline (R01398, EC 2.1.3.3). Catalysed by ornithine carbamoyltransferase: OTC (105633820).
